Cardiolipin Biosynthesis CL(22:5(7Z,10Z,13Z,16Z,19Z)/18:4(6Z,9Z,12Z,15Z)/16:0/18:0) (SMP0244843)

Organism: Homo sapiens
Category: Metabolite Pathway / Metabolic

Summary
Cardiolipin (CL) is an important component of the inner mitochondrial membrane where it constitutes about 20% of the total lipid composition. It is essential for the optimal function of numerous enzymes that are involved in mitochondrial energy metabolism (Wikipedia). Cardiolipin biosynthesis occurs mainly in the mitochondria, but there also exists an alternative synthesis route for CDP-diacylglycerol that takes place in the endoplasmic reticulum. This second route may supplement this pathway. All membrane-localized enzymes are coloured dark green in the image. First, dihydroxyacetone phosphate (or glycerone phosphate) from glycolysis is used by the cytosolic enzyme glycerol-3-phosphate dehydrogenase [NAD(+)] to synthesize sn-glycerol 3-phosphate. Second, the mitochondrial outer membrane enzyme glycerol-3-phosphate acyltransferase esterifies an acyl-group to the sn-1 position of sn-glycerol 3-phosphate to form 1-acyl-sn-glycerol 3-phosphate (lysophosphatidic acid or LPA). Third, the enzyme 1-acyl-sn-glycerol-3-phosphate acyltransferase converts LPA into phosphatidic acid (PA or 1,2-diacyl-sn-glycerol 3-phosphate) by esterifying an acyl-group to the sn-2 position of the glycerol backbone. PA is then transferred to the inner mitochondrial membrane to continue cardiolipin synthesis. Fourth, magnesium-dependent phosphatidate cytidylyltransferase catalyzes the conversion of PA into CDP-diacylglycerol. Fifth, CDP-diacylglycerol--glycerol-3-phosphate 3-phosphatidyltransferase synthesizes phosphatidylglycerophosphate (PGP). Sixth, phosphatidylglycerophosphatase and protein-tyrosine phosphatase dephosphorylates PGP to form phosphatidylglycerol (PG). Last, cardiolipin synthase catalyzes the synthesis of cardiolipin by transferring a phosphatidyl group from a second CDP-diacylglycerol to PG. It requires a divalent metal cation cofactor.

Proteins
Glycerol-3-phosphate dehydrogenase [NAD(+)], cytoplasmic (GPD1, P21695); 1-Acyl-sn-glycerol-3-phosphate acyltransferase epsilon (AGPAT5, Q9NUQ2); Phosphatidate cytidylyltransferase 2 (CDS2, O95674); CDP-diacylglycerol--glycerol-3-phosphate 3-phosphatidyltransferase, mitochondrial (PGS1, Q32NB8); Phosphatidylglycerophosphatase and protein-tyrosine phosphatase 1 (PTPMT1, Q8WUK0); Cardiolipin synthase (CRLS1, Q9UJA2); Glycerol-3-phosphate acyltransferase

Genes in the diagram
GPAM

Metabolites
CDP-DG(16:0/18:0); Clupanodonoyl-CoA; Coenzyme A; Cytidine monophosphate; Cytidine triphosphate; Dihydroxyacetone phosphate; Glycerol 3-phosphate; Hydrogen Ion; LysoPA(22:5(7Z,10Z,13Z,16Z,19Z)/0:0); NAD; NADH; PA(22:5(7Z,10Z,13Z,16Z,19Z)/18:4(6Z,9Z,12Z,15Z)); PG(16:0/16:0); Phosphate; Pyrophosphate; Stearidonoyl-CoA; Water

Reactions among these elements
1. Dihydroxyacetone phosphate + NADH => Glycerol 3-phosphate + NAD; enzyme: Glycerol-3-phosphate dehydrogenase [NAD(+)], cytoplasmic (GPD1)
2. Clupanodonoyl-CoA + Glycerol 3-phosphate => Coenzyme A + LysoPA(22:5(7Z,10Z,13Z,16Z,19Z)/0:0); enzyme: Glycerol-3-phosphate acyltransferase (GPAM)

References
PMID 16678169, PMID 21173190, PMID 22409430, PMID 16460752, PMID 24549054, PMID 7772607, PMID 14702039, PMID 17974005